# Cardiolipin Biosynthesis CL(22:5(4Z,7Z,10Z,13Z,16Z)/18:2(9Z,12Z)/22:5(7Z,10Z,13Z,16Z,19Z)/22:5(7Z,10Z,13Z,16Z,19Z)) (SMP0095419, PW096440)

Organism: Rattus norvegicus
Category: Metabolite Pathway / Metabolic

## Description
Cardiolipin (CL) is an important component of the inner mitochondrial membrane where it constitutes about 20% of the total lipid composition. It is essential for the optimal function of numerous enzymes that are involved in mitochondrial energy metabolism (Wikipedia). Cardiolipin biosynthesis occurs mainly in the mitochondria, but there also exists an alternative synthesis route for CDP-diacylglycerol that takes place in the endoplasmic reticulum. This second route may supplement this pathway. All membrane-localized enzymes are coloured dark green in the image. First, dihydroxyacetone phosphate (or glycerone phosphate) from glycolysis is used by the cytosolic enzyme glycerol-3-phosphate dehydrogenase [NAD(+)] to synthesize sn-glycerol 3-phosphate. Second, the mitochondrial outer membrane enzyme glycerol-3-phosphate acyltransferase esterifies an acyl-group to the sn-1 position of sn-glycerol 3-phosphate to form 1-acyl-sn-glycerol 3-phosphate (lysophosphatidic acid or LPA). Third, the enzyme 1-acyl-sn-glycerol-3-phosphate acyltransferase converts LPA into phosphatidic acid (PA or 1,2-diacyl-sn-glycerol 3-phosphate) by esterifying an acyl-group to the sn-2 position of the glycerol backbone. PA is then transferred to the inner mitochondrial membrane to continue cardiolipin synthesis. Fourth, magnesium-dependent phosphatidate cytidylyltransferase catalyzes the conversion of PA into CDP-diacylglycerol. Fifth, CDP-diacylglycerol--glycerol-3-phosphate 3-phosphatidyltransferase synthesizes phosphatidylglycerophosphate (PGP). Sixth, phosphatidylglycerophosphatase and protein-tyrosine phosphatase dephosphorylates PGP to form phosphatidylglycerol (PG). Last, cardiolipin synthase catalyzes the synthesis of cardiolipin by transferring a phosphatidyl group from a second CDP-diacylglycerol to PG. It requires a divalent metal cation cofactor.

## Reactions and transport
1. NADH + Dihydroxyacetone phosphate + Hydrogen Ion => NAD + Glycerol 3-phosphate; catalyst: Glycerol-3-phosphate dehydrogenase [NAD(+)], cytoplasmic (Gpd1l)
2. Osbondoyl-CoA + Glycerol 3-phosphate => Coenzyme A + LPA(22:5(4Z,7Z,10Z,13Z,16Z)/0:0); catalyst: Glycerol-3-phosphate acyltransferase 2, mitochondrial (Gpat2)
3. Linoleoyl-CoA + LPA(22:5(4Z,7Z,10Z,13Z,16Z)/0:0) => Coenzyme A + PA(22:5(4Z,7Z,10Z,13Z,16Z)/18:2(9Z,12Z)); catalyst: 1-acylglycerol-3-phosphate O-acyltransferase 1
4. Transport: PA(22:5(4Z,7Z,10Z,13Z,16Z)/18:2(9Z,12Z)) [Mitochondrial Outer Membrane] => PA(22:5(4Z,7Z,10Z,13Z,16Z)/18:2(9Z,12Z)) [Mitochondrial Inner Membrane]
5. PA(22:5(4Z,7Z,10Z,13Z,16Z)/18:2(9Z,12Z)) + Cytidine triphosphate => CDP-DG(22:5(4Z,7Z,10Z,13Z,16Z)/18:2(9Z,12Z)) + Pyrophosphate; catalyst: Phosphatidate cytidylyltransferase (Cds2); EC 2.7.7.41
6. CDP-DG(22:5(4Z,7Z,10Z,13Z,16Z)/18:2(9Z,12Z)) + Glycerol 3-phosphate => Cytidine monophosphate + PGP(22:5(4Z,7Z,10Z,13Z,16Z)/18:2(9Z,12Z)); catalyst: CDP-diacylglycerol--glycerol-3-phosphate 3-phosphatidyltransferase (Pgs1); EC 2.7.8.5
7. Water + PGP(22:5(4Z,7Z,10Z,13Z,16Z)/18:2(9Z,12Z)) => PG(22:5(4Z,7Z,10Z,13Z,16Z)/18:2(9Z,12Z)) + Phosphate; catalyst: Phosphatidylglycerophosphatase and protein-tyrosine phosphatase 1 (Ptpmt1)
8. CDP-DG(22:5(7Z,10Z,13Z,16Z,19Z)/22:5(7Z,10Z,13Z,16Z,19Z)) + PG(22:5(4Z,7Z,10Z,13Z,16Z)/18:2(9Z,12Z)) => Cytidine monophosphate + CL(22:5(4Z,7Z,10Z,13Z,16Z)/18:2(9Z,12Z)/22:5(7Z,10Z,13Z,16Z,19Z)/22:5(7Z,10Z,13Z,16Z,19Z)); catalyst: Cardiolipin synthase (CMP-forming) (Crls1)

## Linked pathways
Glycolysis via Dihydroxyacetone phosphate

## Proteins
Phosphatidate cytidylyltransferase (Cds2, G3V8W2); Phosphatidylglycerophosphatase and protein-tyrosine phosphatase 1 (Ptpmt1, G3V7B6); CDP-diacylglycerol--glycerol-3-phosphate 3-phosphatidyltransferase (Pgs1, D4A5W8); Cardiolipin synthase (CMP-forming) (Crls1, Q5U2V5); Glycerol-3-phosphate dehydrogenase [NAD(+)] (Gpd1l, D3ZAP9); Glycerol-3-phosphate acyltransferase 2, mitochondrial (Gpat2, D3ZI76); 1-acylglycerol-3-phosphate O-acyltransferase 1

## Metabolites
CDP-DG(22:5(4Z,7Z,10Z,13Z,16Z)/18:2(9Z,12Z)); CDP-DG(22:5(7Z,10Z,13Z,16Z,19Z)/22:5(7Z,10Z,13Z,16Z,19Z)); CL(22:5(4Z,7Z,10Z,13Z,16Z)/18:2(9Z,12Z)/22:5(7Z,10Z,13Z,16Z,19Z)/22:5(7Z,10Z,13Z,16Z,19Z)); Coenzyme A; Cytidine monophosphate; Cytidine triphosphate; Dihydroxyacetone phosphate; Glycerol 3-phosphate; Hydrogen Ion; LPA(22:5(4Z,7Z,10Z,13Z,16Z)/0:0); Linoleoyl-CoA; NAD; NADH; Osbondoyl-CoA; PA(22:5(4Z,7Z,10Z,13Z,16Z)/18:2(9Z,12Z)); PG(22:5(4Z,7Z,10Z,13Z,16Z)/18:2(9Z,12Z)); PGP(22:5(4Z,7Z,10Z,13Z,16Z)/18:2(9Z,12Z)); Phosphate; Pyrophosphate; Water

## References
PMID 15057822, PMID 22673903, PMID 15489334, PMID 15632090